# Cardiolipin Biosynthesis CL(14:0/14:1(11Z)/14:1(9Z)/18:0) (PW008289)

Organism: Saccharomyces cerevisiae S288C
Source: YMDB

## Proteins
Probable 1-acyl-sn-glycerol-3-phosphate acyltransferase (SLC1, YDL052C, P33333); Glycerol-3-phosphate O-acyltransferase 1 (GPT1, YBL011W, P32784); Glycerol-3-phosphate O-acyltransferase 2 (GPT2, YKR067W, P36148); Lysophospholipid acyltransferase (ALE1, YOR175C, Q08548); CDP-diacylglycerol--glycerol-3-phosphate 3-phosphatidyltransferase (PGS1, YCL004W, P25578); Phosphatidate cytidylyltransferase (CDS1, YBR029C, P38221); Cardiolipin synthase (CRD1, YDL142C, Q07560); Lipase 5 (TGL5, YOR081C, Q12043); Lipase 4 (TGL4, YKR089C, P36165); Phosphatidylglycerophosphatase GEP4, mitochondrial (GEP4, YHR100C, P38812); Taz1p (N1NWI7); Cld1p (N1P9W4); Mitochondrial distribution and morphology protein 35 (MDM35, YKL053C-A, O60200); Mitochondrial distribution and morphology protein 10 (MDM10, YAL010C, P18409); Maintenance of mitochondrial morphology protein 1 (MMM1, YLL006W, P41800); Mitochondrial distribution and morphology protein 34 (MDM34, YGL219C, P53083); Phosphatidate cytidylyltransferase, mitochondrial (TAM41, YGR046W, P53230); Protein UPS1, mitochondrial (UPS1, YLR193C, Q05776); Lysophosphatidic acid:oleoyl-CoA acyltransferase 1 (LOA1, YPR139C, Q06508); Mitochondrial distribution and morphology protein 12 (MDM12, YOL009C, Q92328)

## Metabolites
Coenzyme A; Glycerol 3-phosphate; Pyrophosphate; LPA(16:0/0:0); Cytidine triphosphate; Palmityl-CoA; Dihydroxyacetone phosphate; Cytidine monophosphate; NADPH; NADP; hexadec-2-enoyl-CoA; palmitoyl-CoA; hydron; water; phosphate; PA(16:0/16:1(9Z)); CL(14:0/14:1(11Z)/14:1(9Z)/18:0); 1-MLCL(0:0/16:0/16:0/16:0); 2-MLCL(16:0/16:0/16:0/0:0); CDP-DG(14:0/14:1(11Z)); CDP-DG(14:1(9Z)/18:0); PA(14:0/14:1(11Z)); PGP(16:0/16:0); PG(16:0/16:0); Glycerone phosphate

## Reactions of these enzymes among the pathway's metabolites
1. PA(14:0/14:1(11Z)) + Hydrogen Ion + Cytidine triphosphate => Pyrophosphate + CDP-DG(14:0/14:1(11Z)); enzyme: Phosphatidate cytidylyltransferase (CDS1), Phosphatidate cytidylyltransferase, mitochondrial (TAM41)
2. CDP-DG(14:0/14:1(11Z)) + Glycerol 3-phosphate => PGP(16:0/16:0) + Hydrogen Ion + Cytidine monophosphate; enzyme: CDP-diacylglycerol--glycerol-3-phosphate 3-phosphatidyltransferase (PGS1)
3. PGP(16:0/16:0) + water => phosphate + PG(16:0/16:0); enzyme: Phosphatidylglycerophosphatase GEP4, mitochondrial (GEP4)
4. PG(16:0/16:0) + CDP-DG(14:1(9Z)/18:0) => Cytidine monophosphate + Hydrogen Ion + CL(14:0/14:1(11Z)/14:1(9Z)/18:0); enzyme: Cardiolipin synthase (CRD1)
5. CL(14:0/14:1(11Z)/14:1(9Z)/18:0) => 1-MLCL(0:0/16:0/16:0/16:0); enzyme: Cld1p (N1P9W4)
6. 2-MLCL(16:0/16:0/16:0/0:0) => CL(14:0/14:1(11Z)/14:1(9Z)/18:0); enzyme: Taz1p (N1NWI7)